1496.5998.PATRIC.KEGGprot.bhi (csbl/cdifficile_diet_interactions): Citrate cycle (TCA cycle)
Organism: an organism or community that the file does not name
5 reactions and 5 genes.
The model file names no subsystems; reactions are grouped by the subsystem or pathway that their identifiers have in BiGG, VMH, KEGG or MetaCyc, so a group may be only a fragment of its pathway.
The model names genes by KEGG entries, such as cdf:CD630_10030. These are probably homologs, not this organism's own genes.

reaction | equation | compartment | EC | gene rule | PMID
rxn33856_c: Fumarate Hydratase | L-Malate ⇌ Fumarate + H2O | cytosol | 4.2.1.2 | cdf:CD630_10030 or cdf:CD630_10040 | -
rxn30643_c: Complex_II | Succinate + Q ⇌ QH2 + Fumarate | cytosol | 1.3.5.1 | abae:CL176_02520 | -
rxn28116_c: Pyruvic Carboxylase | ATP + Pyruvate + H2CO3 → ADP + Phosphate + Oxaloacetate + H+ | cytosol | 6.4.1.1 | cdf:CD630_00210 | -
rxn33231_c: Aconitate Hydratase | Citrate ⇌ H2O + cis-Aconitate | cytosol | 4.2.1.3, 4.2.1.4 | cdf:CD630_08330 | -
rxn34304_c: Aconitate Hydratase, Cytoplasmic, Putative / Citrate Hydro-Lyase/Aconitase, Putative | cis-Aconitate + H2O ⇌ Isocitrate | cytosol | 4.2.1.3 | cdf:CD630_08330 | -

Genes: cdf:CD630_10030, cdf:CD630_10040, abae:CL176_02520, cdf:CD630_00210, cdf:CD630_08330